Cardiolipin Biosynthesis CL(18:4(6Z,9Z,12Z,15Z)/20:4(5Z,8Z,11Z,14Z)/18:0/20:4(5Z,8Z,11Z,14Z)) (SMP0250000, PW251765)

Organism: Homo sapiens
Category: Metabolite Pathway / Metabolic

Description:
Cardiolipin (CL) is an important component of the inner mitochondrial membrane where it constitutes about 20% of the total lipid composition. It is essential for the optimal function of numerous enzymes that are involved in mitochondrial energy metabolism (Wikipedia). Cardiolipin biosynthesis occurs mainly in the mitochondria, but there also exists an alternative synthesis route for CDP-diacylglycerol that takes place in the endoplasmic reticulum. This second route may supplement this pathway. All membrane-localized enzymes are coloured dark green in the image. First, dihydroxyacetone phosphate (or glycerone phosphate) from glycolysis is used by the cytosolic enzyme glycerol-3-phosphate dehydrogenase [NAD(+)] to synthesize sn-glycerol 3-phosphate. Second, the mitochondrial outer membrane enzyme glycerol-3-phosphate acyltransferase esterifies an acyl-group to the sn-1 position of sn-glycerol 3-phosphate to form 1-acyl-sn-glycerol 3-phosphate (lysophosphatidic acid or LPA). Third, the enzyme 1-acyl-sn-glycerol-3-phosphate acyltransferase converts LPA into phosphatidic acid (PA or 1,2-diacyl-sn-glycerol 3-phosphate) by esterifying an acyl-group to the sn-2 position of the glycerol backbone. PA is then transferred to the inner mitochondrial membrane to continue cardiolipin synthesis. Fourth, magnesium-dependent phosphatidate cytidylyltransferase catalyzes the conversion of PA into CDP-diacylglycerol. Fifth, CDP-diacylglycerol--glycerol-3-phosphate 3-phosphatidyltransferase synthesizes phosphatidylglycerophosphate (PGP). Sixth, phosphatidylglycerophosphatase and protein-tyrosine phosphatase dephosphorylates PGP to form phosphatidylglycerol (PG). Last, cardiolipin synthase catalyzes the synthesis of cardiolipin by transferring a phosphatidyl group from a second CDP-diacylglycerol to PG. It requires a divalent metal cation cofactor.

Proteins:
Glycerol-3-phosphate dehydrogenase [NAD(+)], cytoplasmic (GPD1, P21695); 1-Acyl-sn-glycerol-3-phosphate acyltransferase epsilon (AGPAT5, Q9NUQ2); Phosphatidate cytidylyltransferase 2 (CDS2, O95674); CDP-diacylglycerol--glycerol-3-phosphate 3-phosphatidyltransferase, mitochondrial (PGS1, Q32NB8); Phosphatidylglycerophosphatase and protein-tyrosine phosphatase 1 (PTPMT1, Q8WUK0); Cardiolipin synthase (CRLS1, Q9UJA2); Glycerol-3-phosphate acyltransferase

Genes in the diagram:
GPAM

Metabolites:
Arachidonyl-CoA; CDP-DG(18:0/20:4(5Z,8Z,11Z,14Z)); Coenzyme A; Cytidine monophosphate; Cytidine triphosphate; Dihydroxyacetone phosphate; Glycerol 3-phosphate; Hydrogen Ion; LysoPA(18:4(6Z,9Z,12Z,15Z)/0:0); NAD; NADH; PA(18:4(6Z,9Z,12Z,15Z)/20:4(5Z,8Z,11Z,14Z)); PG(16:0/16:0); Phosphate; Pyrophosphate; Stearidonoyl-CoA; Water

Reactions among these elements:
1. Dihydroxyacetone phosphate + NADH => Glycerol 3-phosphate + NAD; catalysed by Glycerol-3-phosphate dehydrogenase [NAD(+)], cytoplasmic (GPD1)
2. Stearidonoyl-CoA + Glycerol 3-phosphate => Coenzyme A + LysoPA(18:4(6Z,9Z,12Z,15Z)/0:0); catalysed by Glycerol-3-phosphate acyltransferase (GPAM)
3. LysoPA(18:4(6Z,9Z,12Z,15Z)/0:0) + Arachidonyl-CoA => Coenzyme A + PA(18:4(6Z,9Z,12Z,15Z)/20:4(5Z,8Z,11Z,14Z)); catalysed by 1-Acyl-sn-glycerol-3-phosphate acyltransferase epsilon

References:
PMID 16678169, PMID 21173190, PMID 22409430, PMID 18238778, PMID 16460752, PMID 24549054, PMID 7772607, PMID 14702039, PMID 17974005